A KEGG organism pathway
Organism: Marinobacter nauticus VT8 (Prokaryotes > Bacteria > other Gammaproteobacteria > Marinobacter)
Projected from a reference pathway through KEGG orthologs, so not all of it need apply to this organism.

[Reactions]
* 1,3,4,6-Tetrachloro-1,4-cyclohexadiene => 2,4,5-Trichloro-2,5-cyclohexadiene-1-ol. 1,3,4,6-Tetrachloro-1,4-cyclohexadiene + H2O <=> 2,4,5-Trichloro-2,5-cyclohexadiene-1-ol + Hydrochloric acid (R05369, EC 3.8.1.5). Catalysed by haloalkane dehalogenase: Maqu_2428.
* 2,4,5-Trichloro-2,5-cyclohexadiene-1-ol => 2,5-Dichloro-2,5-cyclohexadiene-1,4-diol. 2,4,5-Trichloro-2,5-cyclohexadiene-1-ol + H2O <=> 2,5-Dichloro-2,5-cyclohexadiene-1,4-diol + Hydrochloric acid (R05370, EC 3.8.1.5). Catalysed by haloalkane dehalogenase: Maqu_2428.
* beta-1,2,3,4,5,6-Hexachlorocyclohexane => beta-2,3,4,5,6-Pentachlorocyclohexanol. beta-1,2,3,4,5,6-Hexachlorocyclohexane + H2O <=> beta-2,3,4,5,6-Pentachlorocyclohexanol + Hydrochloric acid (R07669, EC 3.8.1.5). Catalysed by haloalkane dehalogenase: Maqu_2428.
* beta-2,3,4,5,6-Pentachlorocyclohexanol => beta-2,3,5,6-Tetrachloro-1,4-cyclohexanediol. beta-2,3,4,5,6-Pentachlorocyclohexanol + H2O <=> beta-2,3,5,6-Tetrachloro-1,4-cyclohexanediol + Hydrochloric acid (R07670, EC 3.8.1.5). Catalysed by haloalkane dehalogenase: Maqu_2428.

The pathway described above: Chlorocyclohexane and chlorobenzene degradation - Marinobacter nauticus VT8
KEGG pathway maq00361
Class: Metabolism > Xenobiotics biodegradation and metabolism
